Propanoate metabolism in Serratia rubidaea
Subsystem of KBase model GCF_001572725.1, a genome-scale metabolic model of Serratia rubidaea. It holds 8 reactions and 8 genes.
The model file names no subsystems; reactions are grouped by the subsystem or pathway that their identifiers have in BiGG, VMH, KEGG or MetaCyc, so a group may be only a fragment of its pathway.

1. 2-Methyl-3-oxopropanoate:NAD+ oxidoreductase (CoA-propanoylating) (rxn00671_c0), EC 1.2.1.27
   NAD + CoA + 3-Oxo-2-methylpropanoate <-> NADH + CO2 + Propionyl-CoA  (cytosol)
   Genes: AXX16_RS03735

2. propanoyl-CoA:formate C-propanoyltransferase (rxn04794_c0), EC 2.3.1.-, 2.3.1.54
   CoA + 2-Oxobutyrate <-> Formate + Propionyl-CoA  (cytosol)
   Genes: AXX16_RS08115 and AXX16_RS17255 and AXX16_RS00360

3. propanoyl-CoA:phosphate propanoyltransferase (rxn00670_c0), EC 2.3.1.-, 2.3.1.222, 2.3.1.8
   Phosphate + Propionyl-CoA <-> CoA + Propionyl phosphate  (cytosol)
   Genes: AXX16_RS09730

4. ATP:propanoate phosphotransferase (rxn00985_c0), EC 2.7.2.1, 2.7.2.15
   ATP + Propionate <-> ADP + Propionyl phosphate  (cytosol)
   Genes: AXX16_RS09735

5. Propanoate:CoA ligase (ADP-forming) (rxn00669_c0), EC 6.2.1.13
   ATP + CoA + Propionate <-> ADP + Phosphate + Propionyl-CoA  (cytosol)
   Genes: AXX16_RS01205

6. glycerone-phosphate phosphate-lyase (methylglyoxal-forming) (rxn00748_c0), EC 4.2.3.3
   Glycerone-phosphate -> Phosphate + 2-Oxopropanal  (cytosol)
   Genes: AXX16_RS16975

7. ATP:propanoate adenylyltransferase (rxn00986_c0), EC 6.2.1.1, 6.2.1.17
   PPi + Propionyladenylate -> ATP + Propionate  (cytosol)
   Genes: AXX16_RS01205

8. Propionyladenylate:CoA propionyltransferase (rxn00675_c0), EC 6.2.1.1, 6.2.1.17
   CoA + Propionyladenylate -> AMP + H+ + Propionyl-CoA  (cytosol)
   Genes: AXX16_RS01205